Secondary Metabolites: Shikimate Pathway (SMP0468126)

Organism: Succinatimonas hippei YIT 12066
Category: Metabolite Pathway / Metabolic
Propagated by homology from SMP0001001

Summary
The biosynthesis of shikimate starts with D-Erythrose-4-phosphate getting transformed into 3-deoxy-D-arabino-heptulosonate-7-phosphate through a phospho-2-dehydro-3-deoxyheptonate aldolase. This is followed by a 3-dehydroquinate synthase converting the 3-deoxy-D-arabino-heptulosonate-7-phosphate into a 3-dehydroquinate which in turn is conveted to 3-dehydroshikimate through a 3-dehydroquinate dehydratase. A this point 3-dehydroshikimate can be turned into Shikimic acid through 2 different reactions involving an NADPH driven Quinate/shikimate dehydrogenase or a NADPH driven shikimate dehydrogenase 2. Shikimate can also be transported through a shikimate:H+ symporter.